Ubiquinone and other terpenoid-quinone biosynthesis in Staphylococcus epidermidis NIH04003
Subsystem of AGORA2 Staphylococcus epidermidis NIH04003, a genome-scale metabolic model of Staphylococcus epidermidis NIH04003, version 2.01. It holds 25 reactions and 12 genes.

- chorismate => 4-hydroxybenzoate + Pyruvate in the cytosol. Chorismate pyruvate lyase (EC 4.1.3.40), no gene assigned. MetaNetX MNXR1161.
- 4-hydroxybenzoate + all-trans-Octaprenyl diphosphate => 3-Octaprenyl-4-hydroxybenzoate + Diphosphate in the cytosol. Hydroxybenzoate octaprenyltransferase (EC 2.5.1.39), no gene assigned. MetaNetX MNXR55621.
- 3-Octaprenyl-4-hydroxybenzoate + proton => 2-Octaprenylphenol + Carbon dioxide in the cytosol. Octaprenyl-hydroxybenzoate decarboxylase (EC 4.1.1.-), no gene assigned. MetaNetX MNXR3978.
- 2-Octaprenylphenol + 2 ATP + 3 Water + Nicotinamide adenine dinucleotide => 2-Octaprenyl-6-hydroxyphenol + 2 ADP + 3 proton + Nicotinamide adenine dinucleotide - reduced + 2 hydrogenphosphate in the cytosol. 2-Octaprenylphenol hydroxylase (anaerobic), no gene assigned. MetaNetX MNXR3981.
- 2-Octaprenyl-6-hydroxyphenol + S-Adenosyl-L-methionine => 2-Octaprenyl-6-methoxyphenol + S-Adenosyl-L-homocysteine + proton in the cytosol. 2-octaprenyl-6-hydroxyphenol methylase (EC 2.1.1.222, 2.1.1.64), no gene assigned. MetaNetX MNXR3953.
- 2-Octaprenyl-6-methoxyphenol + 2 ATP + 3 Water + Nicotinamide adenine dinucleotide => 2-Octaprenyl-6-methoxy-1,4-benzoquinol + 2 ADP + 3 proton + Nicotinamide adenine dinucleotide - reduced + 2 hydrogenphosphate in the cytosol. 2-octaprenyl-6-methoxyphenol hydroxylase (anaerobic) (EC 1.14.13.-), no gene assigned.
- 2-Octaprenyl-6-methoxy-1,4-benzoquinol + S-Adenosyl-L-methionine => 2-Octaprenyl-3-methyl-6-methoxy- 1,4-benzoquinol + S-Adenosyl-L-homocysteine + proton in the cytosol. 2-Octaprenyl-6-methoxy-benzoquinol methylase (EC 2.1.1.201), no gene assigned. MetaNetX MNXR69584.
- 2-Octaprenyl-3-methyl-6-methoxy- 1,4-benzoquinol + 2 ATP + 3 Water + Nicotinamide adenine dinucleotide => 2-Octaprenyl-3-methyl-5-hydroxy-6-methoxy-1,4-benzoquinol + 2 ADP + 3 proton + Nicotinamide adenine dinucleotide - reduced + 2 hydrogenphosphate in the cytosol. 2-Octaprenyl-3-methyl-6-methoxy-1,4-benzoquinol hydroxylase (anaerobic) (EC 1.14.13.-), no gene assigned. MetaNetX MNXR69587.
- 2-Octaprenyl-3-methyl-5-hydroxy-6-methoxy-1,4-benzoquinol + S-Adenosyl-L-methionine => S-Adenosyl-L-homocysteine + proton + Ubiquinol-8 in the cytosol. 3-Dimethylubiquinonol 3-methyltransferase (EC 2.1.1.64), no gene assigned. MetaNetX MNXR1632.
- S-Adenosyl-L-homocysteine + Menaquinol 7 + Nicotinamide adenine dinucleotide phosphate => 2-Demethylmenaquinone 7 + S-Adenosyl-L-methionine + Nicotinamide adenine dinucleotide phosphate - reduced in the cytosol. S-adenosylmethione,2-demthylmenaquinone methyltransferase (menaquinone 7), no gene assigned. MetaNetX MNXR93929.
- 2-Demethylmenaquinone 7 + Carbon dioxide + Nicotinamide adenine dinucleotide - reduced + Diphosphate => 1,4-Dihydroxy-2-naphthoate + all-trans-Heptaprenyl diphosphate + Nicotinamide adenine dinucleotide in the cytosol. 1,4-dihydroxy-2-naphthoate polyprenyltransferase (EC 2.5.1.74), no gene assigned. MetaNetX MNXR79883.
- 1,4-Dihydroxy-2-naphthoate + Phytyl diphosphate <=> Carbon dioxide + Demethylphylloquinone + proton + Diphosphate in the cytosol. 1,4-dihydroxy-2-naphthoate octaprenyltransferase (EC 2.5.1.74), encoded by EQW00_RS08930 [WP_001831680.1]. MetaNetX MNXR74896.
- 1,4-Dihydroxy-2-naphthoate + all-trans-Octaprenyl diphosphate => 2-Demethylmenaquinone 8 + Carbon dioxide + proton + Diphosphate in the cytosol. 1,4-dihydroxy-2-naphthoate octaprenyltransferase, encoded by 1155132.3.449.peg.
- 2-Demethylmenaquinone 8 + S-Adenosyl-L-methionine <=> S-Adenosyl-L-homocysteine + proton + Menaquinone 8 in the cytosol. S-adenosylmethione:2-demthylmenaquinone methyltransferase (menaquinone 8), encoded by 1155132.3.855.peg. MetaNetX MNXR68360.
- 1,4-Dihydroxy-2-naphthoate + proton + all-trans-Octaprenyl diphosphate => 2-Demethylmenaquinol 8 + Carbon dioxide + Diphosphate in the cytosol. 1,4-dihydroxy-2-naphthoate octaprenyltransferase (EC 2.5.1.74), encoded by EQW00_RS08930 [WP_001831680.1]. MetaNetX MNXR55224.
- 2-Demethylmenaquinol 8 + S-Adenosyl-L-methionine => S-Adenosyl-L-homocysteine + proton + Menaquinol 8 in the cytosol. S-adenosylmethione:2-demthylmenaquinole methyltransferase (menaquinone 8) (EC 2.1.1.163), no gene assigned. MetaNetX MNXR710.
- 2-Oxoglutarate + proton + Isochorismate <=> 2-Succinyl-6-hydroxy-2,4-cyclohexadiene-1-carboxylate + Carbon dioxide + Pyruvate in the cytosol. 2 succinyl 6 hydroxy 2 4 cyclohexadiene 1 carboxylate synthase (EC 4.2.99.20, 2.2.1.9), no gene assigned. MetaNetX MNXR27537.
- 2-Succinyl-6-hydroxy-2,4-cyclohexadiene-1-carboxylate => Water + o-Succinylbenzoate in the cytosol. O-succinylbenzoate-CoA synthase (EC 4.2.1.-), encoded by 1155132.3.1152.peg. MetaNetX MNXR4945.
- ATP + Coenzyme A + o-Succinylbenzoate => AMP + Diphosphate + O-Succinylbenzoyl-CoA in the cytosol. o-succinylbenzoate-CoA ligase (EC 6.2.1.26), encoded by 1155132.3.1153.peg. MetaNetX MNXR4944.
- proton + O-Succinylbenzoyl-CoA => 1,4-Dihydroxy-2-naphthoyl-CoA + Water in the cytosol. 1,4-dihydroxy-2-naphthoyl-CoA synthase, encoded by HMPREF1387_RS09340.
- 1,4-Dihydroxy-2-naphthoyl-CoA + Water => Coenzyme A + 1,4-Dihydroxy-2-naphthoate + proton in the cytosol. 1,4-dihydroxy-2-naphthoyl-CoA hydrolase, encoded by 1155132.3.353.peg.
- O-Succinylbenzoyl-CoA => Coenzyme A + 1,4-Dihydroxy-2-naphthoate in the cytosol. naphthoate synthase (EC 4.1.3.36), encoded by 1155132.3.453.peg. MetaNetX MNXR3857.
- chorismate <=> Isochorismate in the cytosol. isochorismate synthase (EC 5.4.99.6), encoded by 1155132.3.450.peg. MetaNetX MNXR3070.
- 2-Oxoglutarate + proton + Isochorismate => 2-Succinyl-5-enolpyruvyl-6-hydroxy-3-cyclohexene-1-carboxylate + Carbon dioxide in the cytosol. 2-succinyl-5-enolpyruvyl-6-hydroxy-3-cyclohexene-1-carboxylic-acid synthase (EC 2.2.1.9), encoded by 1155132.3.451.peg. MetaNetX MNXR57284.
- 2-Succinyl-5-enolpyruvyl-6-hydroxy-3-cyclohexene-1-carboxylate => 2-Succinyl-6-hydroxy-2,4-cyclohexadiene-1-carboxylate + Pyruvate in the cytosol. 2-succinyl-6-hydroxy-2,4-cyclohexadiene-1-carboxylate synthase (EC 4.2.99.20), encoded by 1155132.3.452.peg or 1155132.3.715.peg. MetaNetX MNXR57288.

Genes: 1155132.3.855.peg, EQW00_RS08930, 1155132.3.449.peg, HMPREF1387_RS09340, 1155132.3.450.peg, 1155132.3.353.peg, 1155132.3.453.peg, 1155132.3.451.peg, 1155132.3.452.peg, 1155132.3.715.peg, 1155132.3.1153.peg, 1155132.3.1152.peg